One subsystem of SRR9206155.asm1 (Gibbons-Lab/2021_microbiome_course_data), a genome-scale metabolic model of an organism or community that the file does not name: 5 reactions and 3 genes.
The model file names no subsystems; reactions are grouped by the subsystem or pathway that their identifiers have in BiGG, VMH, KEGG or MetaCyc, so a group may be only a fragment of its pathway.

1. Adenosine 5'-phosphosulfate reductase;, EC 1.8.4.10
   Adenosine 5'-phosphosulfate + Reduced thioredoxin => AMP + 2 H+ + Sulfite + Oxidized thioredoxin  (cytosol)
   Genes: k141_108_45 or k141_34_91
   KEGG R07176; MetaNetX MNXR95901

2. FMNH2 dependent monooxygenase
   Reduced FMN + O2 + Taurine => Aminoacetaldehyde + FMN C17H19N4O9P + H2O + H+ + Sulfite  (cytosol)
   MetaNetX MNXR99498

3. Aminoacetaldehyde oxidation
   Aminoacetaldehyde + H2O + NAD+ <=> Glycine + 2 H+ + NADH  (cytosol)
   MetaNetX MNXR95752

4. Metanesulfonate reductase  NADPH2, EC 1.8.2.2
   Methanethiol + 3 H2O + 3 NADP+ <=> 4 H+ + Methanesulfonate + 3 NADPH  (cytosol)
   MetaNetX MNXR101743

5. Sulfite reductase (menaquinol) periplasmic
   2 H+ [periplasm] + 3 Menaquinol 8 [cytosol] + Sulfite [periplasm] => 3 H2O [periplasm] + Hydrogen sulfide [periplasm] + 3 Menaquinone 8 [cytosol]
   Genes: k141_46_93
   MetaNetX MNXR104651

Subsystem: Sulfur metabolism